Pentose and glucuronate interconversions in Globicatella sanguinis
Subsystem of 13076.0 (lanl/friendlyNets), a genome-scale metabolic model of Globicatella sanguinis. It holds 13 reactions and 13 genes.
The model file names no subsystems; reactions are grouped by the subsystem or pathway that their identifiers have in BiGG, VMH, KEGG or MetaCyc, so a group may be only a fragment of its pathway.

- D-Ribulose + ATP -> D-Ribulose5-phosphate + ADP + H+ in the cytosol. ATP:D-ribulose 5-phosphotransferase (EC 2.7.1.16, 2.7.1.47), encoded by WP_101814057.1.
- Xylose <-> D-Lyxulose in the cytosol. D-xylose aldose-ketose-isomerase (EC 5.3.1.5), encoded by WP_066124874.1.
- D-Lyxulose + ATP -> D-Xylulose5-phosphate + ADP + H+ in the cytosol. ATP:D-xylulose 5-phosphotransferase (EC 2.7.1.17), encoded by WP_101813431.1.
- L-ribulose-5-phosphate <-> D-Xylulose5-phosphate in the cytosol. L-ribulose-5-phosphate 4-epimerase (EC 5.1.3.4), encoded by WP_101814056.1.
- UTP + Glucose-1-phosphate -> PPi + UDP-glucose in the cytosol. UTP:alpha-D-glucose-1-phosphate uridylyltransferase (EC 2.7.7.9), encoded by WP_101813147.1 or WP_066125650.1 or WP_101814093.1.
- UDP-glucose + H2O + 2 NAD <-> UDPglucuronate + 2 NADH + 3 H+ in the cytosol. UDP-glucose:NAD+ 6-oxidoreductase (EC 1.1.1.22), encoded by WP_101813148.1.
- D-Galacturonate <-> D-Tagaturonate in the cytosol. D-Galacturonate aldose-ketose-isomerase (EC 5.3.1.12), encoded by WP_257876973.1.
- galacturonate <-> D-Tagaturonate in the cytosol. D-Galacturonate aldose-ketose-isomerase (EC 5.3.1.12), encoded by WP_257876973.1.
- L-Lyxitol + NADP <-> NADPH + H+ + L-Arabinose in the cytosol. L-Arabitol:NADP+ 1-oxidoreductase (EC 1.1.1.21), encoded by WP_066124868.1 or WP_101813177.1.
- L-Arabinose <-> L-Ribulose in the cytosol. L-Arabinose aldose-ketose-isomerase (EC 5.3.1.4), encoded by WP_066124881.1.
- ATP + L-Ribulose -> ADP + H+ + L-ribulose-5-phosphate in the cytosol. ATP:L-ribulose 5-phosphotransferase (EC 2.7.1.16), encoded by WP_101814057.1.
- D-Mannonate -> H2O + 2-keto-3-deoxygluconate in the cytosol. D-mannonate hydro-lyase (EC 4.2.1.8), encoded by WP_101813839.1.
- Glucuronate <-> D-Fructuronate in the cytosol. D-glucuronate aldose-ketose-isomerase (EC 5.3.1.12), encoded by WP_257876973.1.